A KEGG organism pathway
Organism: Agrobacterium sp. 13-2099-1-2 (Prokaryotes > Bacteria > Alphaproteobacteria > Agrobacterium)
Genes are placed on KEGG's reference pathway by orthology. The organism may not use every step.

## Reaction sequence 1
1. beta-D-Glucose 6-phosphate => D-Glucono-1,5-lactone 6-phosphate. beta-D-Glucose 6-phosphate + NADP+ <=> D-Glucono-1,5-lactone 6-phosphate + NADPH + H+ (R02736, EC 1.1.1.363, 1.1.1.49). Catalysed by glucose-6-phosphate 1-dehydrogenase: zwf (A6U84_01145), zwf (A6U84_14025). Alternatively: beta-D-Glucose 6-phosphate + NAD+ <=> D-Glucono-1,5-lactone 6-phosphate + NADH + H+ (R10907, EC 1.1.1.363). Catalysed by glucose-6-phosphate 1-dehydrogenase: zwf.
2. D-Glucono-1,5-lactone 6-phosphate => 6-Phospho-D-gluconate. D-Glucono-1,5-lactone 6-phosphate + H2O <=> 6-Phospho-D-gluconate (R02035, EC 3.1.1.31). Catalysed by 6-phosphogluconolactonase: pgl (A6U84_01140).
3. 6-Phospho-D-gluconate => D-Ribulose 5-phosphate. 6-Phospho-D-gluconate + NADP+ <=> D-Ribulose 5-phosphate + CO2 + NADPH + H+ (R01528, EC 1.1.1.44). Catalysed by 6-phosphogluconate dehydrogenase: gndA (A6U84_05740), gnd (A6U84_14030). Alternatively: 6-Phospho-D-gluconate + NAD+ <=> D-Ribulose 5-phosphate + CO2 + NADH + H+ (R10221, EC 1.1.1.343). Catalysed by 6-phosphogluconate dehydrogenase: gndA, gnd.
4. D-Ribulose 5-phosphate <=> D-Xylulose 5-phosphate (R01529, EC 5.1.3.1). Catalysed by ribulose-phosphate 3-epimerase: rpe (A6U84_07165).
5. From the product of step 3: D-Ribulose 5-phosphate <=> D-Ribose 5-phosphate. D-Ribose 5-phosphate <=> D-Ribulose 5-phosphate (R01056, EC 5.3.1.6). Catalysed by ribose 5-phosphate isomerase A: rpiA (A6U84_06100).
6. D-Ribose 5-phosphate + D-Xylulose 5-phosphate <=> Sedoheptulose 7-phosphate + D-Glyceraldehyde 3-phosphate. Sedoheptulose 7-phosphate + D-Glyceraldehyde 3-phosphate <=> D-Ribose 5-phosphate + D-Xylulose 5-phosphate (R01641, EC 2.2.1.1). Catalysed by transketolase: tkt (A6U84_17345), A6U84_24825, A6U84_24830.
7. Sedoheptulose 7-phosphate + D-Glyceraldehyde 3-phosphate <=> D-Erythrose 4-phosphate + D-Fructose 6-phosphate (R08575, EC 2.2.1.2). Catalysed by transaldolase: tal (A6U84_20640).
8. D-Erythrose 4-phosphate + D-Xylulose 5-phosphate <=> D-Fructose 6-phosphate + D-Glyceraldehyde 3-phosphate. D-Fructose 6-phosphate + D-Glyceraldehyde 3-phosphate <=> D-Erythrose 4-phosphate + D-Xylulose 5-phosphate (R01067, EC 2.2.1.1). Catalysed by transketolase: tkt, A6U84_24825, A6U84_24830.
9. D-Fructose 6-phosphate <=> alpha-D-Glucose 6-phosphate. alpha-D-Glucose 6-phosphate <=> D-Fructose 6-phosphate (R13199, EC 5.3.1.9). Catalysed by glucose-6-phosphate isomerase: pgi (A6U84_00400).
10. alpha-D-Glucose 6-phosphate <=> beta-D-Glucose 6-phosphate (R02739, EC 5.3.1.9). Catalysed by glucose-6-phosphate isomerase: pgi.

## Reaction sequence 2
1. Acetyl-CoA + Oxaloacetate <=> Citrate. Citrate + CoA <=> Acetyl-CoA + H2O + Oxaloacetate (R00351, EC 2.3.3.1). Catalysed by citrate synthase: gltA (A6U84_05095).
2. Citrate => Isocitrate. Citrate <=> cis-Aconitate + H2O (R01325, EC 4.2.1.3). Catalysed by aconitate hydratase 2 / 2-methylisocitrate dehydratase: A6U84_19985; aconitate hydratase A / 2-methylisocitrate dehydratase: acnA (A6U84_11265). Then: Isocitrate <=> cis-Aconitate + H2O (R01900, EC 4.2.1.3). Catalysed by aconitate hydratase 2 / 2-methylisocitrate dehydratase: A6U84_19985; aconitate hydratase A / 2-methylisocitrate dehydratase: acnA. Alternatively: Citrate <=> Isocitrate (R01324, EC 4.2.1.3). Catalysed by aconitate hydratase 2 / 2-methylisocitrate dehydratase: A6U84_19985; aconitate hydratase A / 2-methylisocitrate dehydratase: acnA.
3. Isocitrate => 2-Oxoglutarate. Isocitrate + NADP+ <=> Oxalosuccinate + NADPH + H+ (R01899, EC 1.1.1.42). Catalysed by isocitrate dehydrogenase: A6U84_07320. Then: Oxalosuccinate <=> 2-Oxoglutarate + CO2 (R00268, EC 1.1.1.42). Catalysed by isocitrate dehydrogenase: A6U84_07320. Alternatively: Isocitrate + NADP+ <=> 2-Oxoglutarate + CO2 + NADPH + H+ (R00267, EC 1.1.1.42). Catalysed by isocitrate dehydrogenase: A6U84_07320.
4. 2-Oxoglutarate + Enzyme N6-(lipoyl)lysine => [Dihydrolipoyllysine-residue succinyltransferase] S-succinyldihydrolipoyllysine. 2-Oxoglutarate + Thiamin diphosphate <=> 3-Carboxy-1-hydroxypropyl-ThPP + CO2 (R00621, EC 1.2.4.2). Catalysed by 2-oxoglutarate dehydrogenase E1 component: A6U84_11010. Then: 3-Carboxy-1-hydroxypropyl-ThPP + Enzyme N6-(lipoyl)lysine <=> [Dihydrolipoyllysine-residue succinyltransferase] S-succinyldihydrolipoyllysine + Thiamin diphosphate (R03316, EC 1.2.4.2). Catalysed by 2-oxoglutarate dehydrogenase E1 component: A6U84_11010. Alternatively: 2-Oxoglutarate + Enzyme N6-(lipoyl)lysine <=> [Dihydrolipoyllysine-residue succinyltransferase] S-succinyldihydrolipoyllysine + CO2 (R01700, EC 1.2.4.2). Catalysed by 2-oxoglutarate dehydrogenase E1 component: A6U84_11010.
5. [Dihydrolipoyllysine-residue succinyltransferase] S-succinyldihydrolipoyllysine => Succinyl-CoA + Enzyme N6-(dihydrolipoyl)lysine. Succinyl-CoA + Enzyme N6-(dihydrolipoyl)lysine <=> CoA + [Dihydrolipoyllysine-residue succinyltransferase] S-succinyldihydrolipoyllysine (R02570, EC 2.3.1.61). Catalysed by 2-oxoglutarate dehydrogenase E2 component (dihydrolipoamide succinyltransferase): odhB (A6U84_11005).
6. Enzyme N6-(dihydrolipoyl)lysine => Enzyme N6-(lipoyl)lysine. Enzyme N6-(dihydrolipoyl)lysine + NAD+ <=> Enzyme N6-(lipoyl)lysine + NADH + H+ (R07618, EC 1.8.1.4). Catalysed by dihydrolipoyl dehydrogenase: lpdA (A6U84_05155), lpdA (A6U84_10990).
7. Succinyl-CoA <=> Succinate. ATP + Succinate + CoA <=> ADP + Orthophosphate + Succinyl-CoA (R00405, EC 6.2.1.5). Catalysed by succinyl-CoA synthetase alpha subunit: sucD (A6U84_11015); succinyl-CoA synthetase beta subunit: sucC (A6U84_11020). Alternatively: Succinyl-CoA + Acetate <=> Acetyl-CoA + Succinate (R10343, EC 2.8.3.18). Catalysed by succinyl-CoA:acetate CoA-transferase: A6U84_00355.
8. Succinate <=> Fumarate. Quinone + Succinate <=> Hydroquinone + Fumarate (R02164, EC 1.3.5.1). Catalysed by succinate dehydrogenase flavoprotein subunit: sdhA (A6U84_11050); succinate dehydrogenase iron-sulfur subunit: A6U84_11045; succinate dehydrogenase cytochrome b subunit: sdhC (A6U84_11060); succinate dehydrogenase membrane anchor subunit: sdhD (A6U84_11055).
9. Fumarate <=> (S)-Malate. (S)-Malate <=> Fumarate + H2O (R01082, EC 4.2.1.2). Catalysed by fumarate hydratase, class II: fumC (A6U84_06115).
10. (S)-Malate => Oxaloacetate. (S)-Malate + NAD+ <=> Oxaloacetate + NADH + H+ (R00342, EC 1.1.1.37). Catalysed by malate dehydrogenase: mdh (A6U84_11025). Alternatively: (S)-Malate + Quinone <=> Oxaloacetate + Hydroquinone (R00361, EC 1.1.5.4). Catalysed by malate dehydrogenase (quinone): mqo (A6U84_02165).

## Reaction sequence 3
1. Glycerone phosphate <=> D-Glyceraldehyde 3-phosphate. D-Glyceraldehyde 3-phosphate <=> Glycerone phosphate (R01015, EC 5.3.1.1). Catalysed by triosephosphate isomerase (TIM): tpiA (A6U84_06135).
2. D-Glyceraldehyde 3-phosphate <=> 3-Phospho-D-glyceroyl phosphate. D-Glyceraldehyde 3-phosphate + Orthophosphate + NAD+ <=> 3-Phospho-D-glyceroyl phosphate + NADH + H+ (R01061, EC 1.2.1.12). Catalysed by glyceraldehyde 3-phosphate dehydrogenase (phosphorylating): gap (A6U84_17350).
3. 3-Phospho-D-glyceroyl phosphate <=> 3-Phospho-D-glycerate. ATP + 3-Phospho-D-glycerate <=> ADP + 3-Phospho-D-glyceroyl phosphate (R01512, EC 2.7.2.3). Catalysed by phosphoglycerate kinase: A6U84_17365.
4. 3-Phospho-D-glycerate <=> 2-Phospho-D-glycerate. 2-Phospho-D-glycerate <=> 3-Phospho-D-glycerate (R01518, EC 5.4.2.12). Catalysed by 2,3-bisphosphoglycerate-independent phosphoglycerate mutase: gpmI (A6U84_16360).
5. 2-Phospho-D-glycerate <=> Phosphoenolpyruvate. 2-Phospho-D-glycerate <=> Phosphoenolpyruvate + H2O (R00658, EC 4.2.1.11). Catalysed by enolase 1/2/3: eno (A6U84_05125).
6. Phosphoenolpyruvate => Pyruvate. ATP + Pyruvate <=> ADP + Phosphoenolpyruvate (R00200, EC 2.7.1.40). Catalysed by pyruvate kinase: pyk (A6U84_17490).

## Reaction sequence 4
1. Acetyl-CoA + Oxaloacetate <=> Citrate. Reaction R00351 (gltA), as in step 1 of reaction sequence 2.
2. Citrate => cis-Aconitate. Reaction R01325 (A6U84_19985, acnA), as in step 2 of reaction sequence 2.
3. cis-Aconitate => Isocitrate. Reaction R01900 (A6U84_19985, acnA), as in step 2 of reaction sequence 2.
4. Isocitrate => Glyoxylate. Isocitrate <=> Succinate + Glyoxylate (R00479, EC 4.1.3.1). Catalysed by isocitrate/methylisocitrate lyase: aceA (A6U84_01185).
5. Acetyl-CoA + Glyoxylate <=> (S)-Malate. (S)-Malate + CoA <=> Acetyl-CoA + H2O + Glyoxylate (R00472, EC 2.3.3.9). Catalysed by malate synthase: A6U84_12225.
6. (S)-Malate <=> Oxaloacetate. Reaction R00342 (mdh), as in step 10 of reaction sequence 2.

## Reaction sequence 5
1. beta-D-Glucose 6-phosphate => D-Glucono-1,5-lactone 6-phosphate. Reaction R02736 (zwf), as in step 1 of reaction sequence 1.
2. D-Glucono-1,5-lactone 6-phosphate => 6-Phospho-D-gluconate. Reaction R02035 (pgl), as in step 2 of reaction sequence 1.
3. 6-Phospho-D-gluconate => 2-Dehydro-3-deoxy-6-phospho-D-gluconate. 6-Phospho-D-gluconate <=> 2-Dehydro-3-deoxy-6-phospho-D-gluconate + H2O (R02036, EC 4.2.1.12). Catalysed by phosphogluconate dehydratase: edd (A6U84_01135).
4. 2-Dehydro-3-deoxy-6-phospho-D-gluconate <=> D-Glyceraldehyde 3-phosphate + Pyruvate (R05605, EC 4.1.2.14). Catalysed by 2-dehydro-3-deoxyphosphogluconate aldolase / (4S)-4-hydroxy-2-oxoglutarate aldolase: A6U84_20780.

## Reaction sequence 6
1. Glycine + Lipoylprotein <=> [Protein]-S8-aminomethyldihydrolipoyllysine + CO2 (R03425, EC 1.4.4.2). Catalysed by glycine cleavage system P protein (glycine dehydrogenase): gcvP (A6U84_05295).
2. [Protein]-S8-aminomethyldihydrolipoyllysine + Tetrahydrofolate <=> Dihydrolipoylprotein + 5,10-Methylenetetrahydrofolate + Ammonia (R04125, EC 2.1.2.10). Catalysed by glycine cleavage system T protein (aminomethyltransferase): gcvT (A6U84_05305).
3. Dihydrolipoylprotein => Lipoylprotein. Dihydrolipoylprotein + NAD+ <=> Lipoylprotein + NADH + H+ (R03815, EC 1.8.1.4). Catalysed by dihydrolipoyl dehydrogenase: lpdA.
4. From the substrate of step 2: Glycine + Tetrahydrofolate => Ammonia + 5,10-Methylenetetrahydrofolate. Glycine + Tetrahydrofolate + NAD+ <=> 5,10-Methylenetetrahydrofolate + Ammonia + CO2 + NADH + H+ (R01221, EC 1.4.1.27). Catalysed by glycine cleavage system P protein (glycine dehydrogenase): gcvP; dihydrolipoyl dehydrogenase: lpdA; glycine cleavage system T protein (aminomethyltransferase): gcvT; glycine cleavage system H protein: gcvH (A6U84_05300).

## Reaction sequence 7
1. 3-Phospho-D-glycerate => 3-Phosphonooxypyruvate. 3-Phospho-D-glycerate + NAD+ <=> 3-Phosphonooxypyruvate + NADH + H+ (R01513, EC 1.1.1.95). Catalysed by D-3-phosphoglycerate dehydrogenase / 2-oxoglutarate reductase: serA (A6U84_17190).
2. 3-Phosphonooxypyruvate => O-Phospho-L-serine. O-Phospho-L-serine + 2-Oxoglutarate <=> 3-Phosphonooxypyruvate + L-Glutamate (R04173, EC 2.6.1.52). Catalysed by phosphoserine aminotransferase: A6U84_17195.
3. O-Phospho-L-serine => L-Serine. O-Phospho-L-serine + H2O <=> L-Serine + Orthophosphate (R00582, EC 3.1.3.3). Catalysed by phosphoserine phosphatase: serB (A6U84_08010).

## Reaction sequence 8
1. Propanoyl-CoA => (S)-Methylmalonyl-CoA. ATP + Propanoyl-CoA + HCO3- <=> ADP + Orthophosphate + (S)-Methylmalonyl-CoA (R01859, EC 6.4.1.3). Catalysed by propionyl-CoA carboxylase alpha subunit: A6U84_16860; propionyl-CoA carboxylase beta subunit: A6U84_16875; acetyl-CoA/propionyl-CoA/long-chain acyl-CoA carboxylase, biotin carboxylase, biotin carboxyl carrier protein: A6U84_18160.
2. (S)-Methylmalonyl-CoA => (R)-Methylmalonyl-CoA. (R)-Methylmalonyl-CoA <=> (S)-Methylmalonyl-CoA (R02765, EC 5.1.99.1). Catalysed by methylmalonyl-CoA/ethylmalonyl-CoA epimerase: mce (A6U84_16850).
3. (R)-Methylmalonyl-CoA <=> Succinyl-CoA (R00833, EC 5.4.99.2). Catalysed by methylmalonyl-CoA mutase: scpA (A6U84_16855).

## Reaction sequence 9
1. L-Serine => O-Acetyl-L-serine. L-Serine + Acetyl-CoA <=> O-Acetyl-L-serine + CoA (R00586, EC 2.3.1.30). Catalysed by serine O-acetyltransferase: cysE (A6U84_05920).
2. O-Acetyl-L-serine + Hydrogen sulfide => L-Cysteine. O-Acetyl-L-serine + Hydrogen sulfide <=> L-Cysteine + Acetate (R00897, EC 2.5.1.47). Catalysed by cysteine synthase: A6U84_04250, cysK (A6U84_13470).

## Reaction sequence 10
1. (S)-Malate <=> Pyruvate + CO2. (S)-Malate + NADP+ <=> Pyruvate + CO2 + NADPH + H+ (R00216, EC 1.1.1.40). Catalysed by malate dehydrogenase (oxaloacetate-decarboxylating)(NADP+): A6U84_06265, A6U84_15760.
2. Pyruvate => Phosphoenolpyruvate. ATP + Pyruvate + Orthophosphate <=> AMP + Phosphoenolpyruvate + Diphosphate (R00206, EC 2.7.9.1). Catalysed by pyruvate, orthophosphate dikinase: ppdK (A6U84_02130).

## Reaction sequence 11 (genes listed for only part of it)
1. alpha-D-Glucose => alpha-D-Glucose 6-phosphate. ATP + alpha-D-Glucose <=> ADP + alpha-D-Glucose 6-phosphate (R01786, EC 2.7.1.2). Catalysed by glucokinase: A6U84_12870. Alternatively: Polyphosphate + alpha-D-Glucose <=> Polyphosphate + alpha-D-Glucose 6-phosphate (R02189, EC 2.7.1.63). Catalysed by polyphosphate glucokinase: A6U84_14020.
2. alpha-D-Glucose 6-phosphate <=> D-Fructose 6-phosphate. Reaction R13199 (pgi), as in step 9 of reaction sequence 1.
3. D-Fructose 6-phosphate => D-Fructose 1,6-bisphosphate. Reaction R00756 or R05805. No gene is listed for this step.
4. D-Fructose 1,6-bisphosphate <=> Glycerone phosphate + D-Glyceraldehyde 3-phosphate (R01068, EC 4.1.2.13). Catalysed by fructose-bisphosphate aldolase, class I: A6U84_17370.
5. Glycerone phosphate <=> D-Glyceraldehyde 3-phosphate. Reaction R01015 (tpiA), as in step 1 of reaction sequence 3.
6. D-Glyceraldehyde 3-phosphate <=> 3-Phospho-D-glyceroyl phosphate. Reaction R01061 (gap), as in step 2 of reaction sequence 3.
7. 3-Phospho-D-glyceroyl phosphate <=> 3-Phospho-D-glycerate. Reaction R01512 (A6U84_17365), as in step 3 of reaction sequence 3.
8. 3-Phospho-D-glycerate <=> 2-Phospho-D-glycerate. Reaction R01518 (gpmI), as in step 4 of reaction sequence 3.
9. 2-Phospho-D-glycerate <=> Phosphoenolpyruvate. Reaction R00658 (eno), as in step 5 of reaction sequence 3.
10. Phosphoenolpyruvate => Pyruvate. Reaction R00200 (pyk), as in step 6 of reaction sequence 3.

## Further reactions
Acetyl-CoA => Malonyl-CoA. ATP + Acetyl-CoA + HCO3- <=> ADP + Orthophosphate + Malonyl-CoA (R00742, EC 6.4.1.2). Catalysed by acetyl-CoA carboxylase, biotin carboxylase subunit: accC (A6U84_04805), A6U84_18310; acetyl-CoA carboxylase carboxyl transferase subunit alpha: A6U84_17100; acetyl-CoA carboxylase carboxyl transferase subunit beta: accD (A6U84_12090); acetyl-CoA carboxylase biotin carboxyl carrier protein: accB (A6U84_04810); acetyl-CoA/propionyl-CoA/long-chain acyl-CoA carboxylase, biotin carboxylase, biotin carboxyl carrier protein: A6U84_18160.
3-Hydroxypropionyl-CoA => Propenoyl-CoA. 3-Hydroxypropionyl-CoA <=> Propenoyl-CoA + H2O (R03045, EC 4.2.1.17). Catalysed by 3-hydroxyacyl-CoA dehydrogenase / enoyl-CoA hydratase / 3-hydroxybutyryl-CoA epimerase: A6U84_00675.
Crotonoyl-CoA <=> (S)-3-Hydroxybutanoyl-CoA. (S)-3-Hydroxybutanoyl-CoA <=> Crotonoyl-CoA + H2O (R03026, EC 4.2.1.17). Catalysed by 3-hydroxyacyl-CoA dehydrogenase / enoyl-CoA hydratase / 3-hydroxybutyryl-CoA epimerase: A6U84_00675.
(S)-3-Hydroxybutanoyl-CoA <=> Acetoacetyl-CoA. (S)-3-Hydroxybutanoyl-CoA + NAD+ <=> Acetoacetyl-CoA + NADH + H+ (R01975, EC 1.1.1.35). Catalysed by 3-hydroxyacyl-CoA dehydrogenase / enoyl-CoA hydratase / 3-hydroxybutyryl-CoA epimerase: A6U84_00675.
Acetoacetyl-CoA <=> Acetyl-CoA. 2 Acetyl-CoA <=> CoA + Acetoacetyl-CoA (R00238, EC 2.3.1.9). Catalysed by acetyl-CoA C-acetyltransferase: A6U84_00670, A6U84_11660, A6U84_13640, A6U84_16385.
Acetoacetyl-CoA <=> (R)-3-Hydroxybutanoyl-CoA. (R)-3-Hydroxybutanoyl-CoA + NADP+ <=> Acetoacetyl-CoA + NADPH + H+ (R01977, EC 1.1.1.36). Catalysed by acetoacetyl-CoA reductase: phbB (A6U84_11665).
(2S)-Ethylmalonyl-CoA <=> (2R)-Ethylmalonyl-CoA (R09979, EC 5.1.99.1). Catalysed by methylmalonyl-CoA/ethylmalonyl-CoA epimerase: mce.
D-Erythrose 4-phosphate + Glycerone phosphate => Sedoheptulose 1,7-bisphosphate. Sedoheptulose 1,7-bisphosphate <=> Glycerone phosphate + D-Erythrose 4-phosphate (R01829, EC 4.1.2.13). Catalysed by fructose-bisphosphate aldolase, class I: A6U84_17370.
Pyruvate => Oxaloacetate. ATP + Pyruvate + HCO3- <=> ADP + Orthophosphate + Oxaloacetate (R00344, EC 6.4.1.1). Catalysed by pyruvate carboxylase: pyc (A6U84_11465).
Hydrogen peroxide => Oxygen. 2 Hydrogen peroxide <=> Oxygen + 2 H2O (R00009, EC 1.11.1.6). Catalysed by catalase: catE (A6U84_22035), catE (A6U84_22495).
Glycine => L-Serine. 5,10-Methylenetetrahydrofolate + Glycine + H2O <=> Tetrahydrofolate + L-Serine (R00945, EC 2.1.2.1). Catalysed by glycine hydroxymethyltransferase: A6U84_04045.
D-Glycerate => 2-Phospho-D-glycerate. D-Glycerate + ATP <=> 2-Phospho-D-glycerate + ADP (R08572, EC 2.7.1.165). Catalysed by glycerate 2-kinase: A6U84_15110.
Acetate => Acetyl-CoA. ATP + Acetate + CoA <=> AMP + Diphosphate + Acetyl-CoA (R00235, EC 6.2.1.1). Catalysed by acetyl-CoA synthetase: acs (A6U84_11545).
10-Formyltetrahydrofolate => 5,10-Methenyltetrahydrofolate. 5,10-Methenyltetrahydrofolate + H2O <=> 10-Formyltetrahydrofolate + H+ (R01655, EC 3.5.4.9). Catalysed by methylenetetrahydrofolate dehydrogenase (NADP+) / methenyltetrahydrofolate cyclohydrolase: folD (A6U84_01090).
5,10-Methenyltetrahydrofolate => 5,10-Methylenetetrahydrofolate. 5,10-Methylenetetrahydrofolate + NADP+ <=> 5,10-Methenyltetrahydrofolate + NADPH (R01220, EC 1.5.1.5). Catalysed by methylenetetrahydrofolate dehydrogenase (NADP+) / methenyltetrahydrofolate cyclohydrolase: folD.
5,10-Methylenetetrahydrofolate => 5-Methyltetrahydrofolate. 5-Methyltetrahydrofolate + NAD+ <=> 5,10-Methylenetetrahydrofolate + NADH + H+ (R07168, EC 1.5.1.54). Catalysed by methylenetetrahydrofolate reductase (NADH): A6U84_06810, metF (A6U84_08425).
Propanoyl-CoA => Propenoyl-CoA. Electron-transferring flavoprotein + Propanoyl-CoA <=> Reduced electron-transferring flavoprotein + Propenoyl-CoA (R04432, EC 1.3.8.1). Catalysed by butyryl-CoA dehydrogenase: A6U84_16380.
3-Oxopropanoate => Acetyl-CoA. 3-Oxopropanoate + CoA + NAD+ <=> Acetyl-CoA + CO2 + NADH + H+ (R00705, EC 1.2.1.18, 1.2.1.27). Catalysed by malonate-semialdehyde dehydrogenase (acetylating) / methylmalonate-semialdehyde dehydrogenase: A6U84_12960.
3-Oxopropanoate => Acetyl-CoA. 3-Oxopropanoate + CoA + NADP+ <=> Acetyl-CoA + CO2 + NADPH + H+ (R00706, EC 1.2.1.18). Catalysed by malonate-semialdehyde dehydrogenase (acetylating) / methylmalonate-semialdehyde dehydrogenase: A6U84_12960.
2-Dehydro-3-deoxy-D-gluconate => 2-Dehydro-3-deoxy-6-phospho-D-gluconate. ATP + 2-Dehydro-3-deoxy-D-gluconate <=> ADP + 2-Dehydro-3-deoxy-6-phospho-D-gluconate (R01541, EC 2.7.1.45). Catalysed by 2-dehydro-3-deoxygluconokinase: A6U84_09240.
Oxaloacetate => Phosphoenolpyruvate. ATP + Oxaloacetate <=> ADP + Phosphoenolpyruvate + CO2 (R00341, EC 4.1.1.49). Catalysed by phosphoenolpyruvate carboxykinase (ATP): A6U84_12160.
D-Ribose 5-phosphate <=> 5-Phospho-alpha-D-ribose 1-diphosphate. ATP + D-Ribose 5-phosphate <=> AMP + 5-Phospho-alpha-D-ribose 1-diphosphate (R01049, EC 2.7.6.1). Catalysed by ribose-phosphate pyrophosphokinase: A6U84_08855.
(Z)-But-2-ene-1,2,3-tricarboxylate <=> (2S,3R)-3-Hydroxybutane-1,2,3-tricarboxylate. (2S,3R)-3-Hydroxybutane-1,2,3-tricarboxylate <=> (Z)-But-2-ene-1,2,3-tricarboxylate + H2O (R04425, EC 4.2.1.99). Catalysed by aconitate hydratase 2 / 2-methylisocitrate dehydratase: A6U84_19985; aconitate hydratase A / 2-methylisocitrate dehydratase: acnA.
Pyruvate => Acetyl-CoA. Pyruvate + CoA + NAD+ <=> Acetyl-CoA + CO2 + NADH + H+ (R00209, EC 1.2.1.104). Catalysed by pyruvate dehydrogenase E1 component subunit alpha: pdhA (A6U84_05135); pyruvate dehydrogenase E1 component subunit beta: A6U84_05140; dihydrolipoyl dehydrogenase: lpdA; pyruvate dehydrogenase E2 component (dihydrolipoyllysine-residue acetyltransferase): A6U84_05145.
Butanoyl-CoA => Crotonoyl-CoA. Butanoyl-CoA + FAD <=> FADH2 + Crotonoyl-CoA (R01175, EC 1.3.8.1). Catalysed by butyryl-CoA dehydrogenase: A6U84_16380.
(S)-3-Hydroxybutanoyl-CoA <=> Acetoacetyl-CoA. (S)-3-Hydroxybutanoyl-CoA + NADP+ <=> Acetoacetyl-CoA + NADPH + H+ (R01976, EC 1.1.1.157). Catalysed by 3-hydroxybutyryl-CoA dehydrogenase: A6U84_16930.
2-Oxoglutarate => Succinyl-CoA. 2-Oxoglutarate + CoA + NAD+ <=> Succinyl-CoA + CO2 + NADH + H+ (R08549, EC 1.2.1.105). Catalysed by 2-oxoglutarate dehydrogenase E1 component: A6U84_11010; dihydrolipoyl dehydrogenase: lpdA; 2-oxoglutarate dehydrogenase E2 component (dihydrolipoamide succinyltransferase): odhB.
alpha-D-Glucose 6-phosphate <=> beta-D-Fructose 6-phosphate (R02740, EC 5.3.1.9). Catalysed by glucose-6-phosphate isomerase: pgi.
L-Serine => Ammonia + Pyruvate. L-Serine <=> Pyruvate + Ammonia (R00220, EC 4.3.1.17, 4.3.1.19). Catalysed by L-serine dehydratase: A6U84_06780; threonine dehydratase: ilvA (A6U84_04185), A6U84_11495, eutB (A6U84_22235).
Formate => CO2. Formate + NAD+ <=> H+ + CO2 + NADH (R00519, EC 1.17.1.9). Catalysed by formate dehydrogenase major subunit: fdhF (A6U84_21950); formate dehydrogenase iron-sulfur subunit: A6U84_21945; formate dehydrogenase subunit gamma: A6U84_21940.
D-Gluconic acid => 6-Phospho-D-gluconate. ATP + D-Gluconic acid <=> ADP + 6-Phospho-D-gluconate (R01737, EC 2.7.1.12). Catalysed by gluconokinase: A6U84_12920.
Formaldehyde => Formate. S-Formylglutathione + H2O <=> Formate + Glutathione (R00527, EC 3.1.2.12). Catalysed by S-formylglutathione hydrolase: fghA (A6U84_05370).
Formaldehyde => Formate. Formaldehyde + NAD+ + H2O <=> Formate + NADH + H+ (R00604, EC 1.2.1.46). Catalysed by glutathione-independent formaldehyde dehydrogenase: fdhA (A6U84_05900).
Formaldehyde => Formate. S-(Hydroxymethyl)glutathione + NAD+ <=> S-Formylglutathione + NADH + H+ (R06983, EC 1.1.1.284). Catalysed by S-(hydroxymethyl)glutathione dehydrogenase / alcohol dehydrogenase: A6U84_06365, A6U84_23060.
D-Glucono-1,5-lactone => D-Gluconic acid. D-Glucono-1,5-lactone + H2O <=> D-Gluconic acid (R01519, EC 3.1.1.17). Catalysed by gluconolactonase: A6U84_18780.

The pathway described above: Carbon metabolism - Agrobacterium sp. 13-2099-1-2
KEGG pathway agrz01200
Class: Pathway map

Carbon metabolism is the most basic aspect of life. This map presents an overall view of central carbon metabolism, where the number of carbons is shown for each compound denoted by a circle, excluding a cofactor (CoA, CoM, THF, or THMPT) that is replaced by an asterisk. The map contains carbon utilization pathways of glycolysis (map00010), pentose phosphate pathway (map00030), and citrate cycle (map00020), and six known carbon fixation pathways (map00710 and map00720) as well as some pathways of methane metabolism (map00680). The six carbon fixation pathways are: (1) reductive pentose phosphate cycle (Calvin cycle) in plants and cyanobacteria that perform oxygenic photosynthesis, (2) reductive citrate cycle in photosynthetic green sulfur bacteria and some chemolithoautotrophs, (3) 3-hydroxypropionate bi-cycle in photosynthetic green nonsulfur bacteria, two variants of 4-hydroxybutyrate pathways in Crenarchaeota called (4) hydroxypropionate-hydroxybutyrate cycle and (5) dicarboxylate-hydroxybutyrate cycle, and (6) reductive acetyl-CoA pathway in methanogenic bacteria.

## Modules complete in this genome
Serine biosynthesis, glycerate-3P => serine (M00020)
Cysteine biosynthesis, serine => cysteine (M00021)
Citrate cycle, first carbon oxidation, oxaloacetate => 2-oxoglutarate (M00010)
Citrate cycle, second carbon oxidation, 2-oxoglutarate => oxaloacetate (M00011)
Glyoxylate cycle (M00012)
Glycolysis, core module involving three-carbon compounds (M00002)
Pentose phosphate pathway (Pentose phosphate cycle) (M00004)
PRPP biosynthesis, ribose-5P => PRPP (M00005)
Pentose phosphate pathway, oxidative phase, glucose-6P => ribulose-5P (M00006)
Pentose phosphate pathway, non-oxidative phase, fructose-6P => ribose-5P (M00007)
Entner-Doudoroff pathway, glucose-6P => glyceraldehyde-3P + pyruvate (M00008)
Citrate cycle (TCA cycle, Krebs cycle) (M00009)
Propanoyl-CoA metabolism, propanoyl-CoA => succinyl-CoA (M00741)
Glycine cleavage system (M00621)
Pyruvate oxidation, pyruvate => acetyl-CoA (M00307)
CAM (Crassulacean acid metabolism), light (M00169)
